# Cardiolipin Biosynthesis CL(16:0/16:1(9Z)/18:2(9Z,12Z)/18:2(9Z,11Z)) (SMP0223680)

Organism: Homo sapiens
Category: Metabolite Pathway / Metabolic

## Description
Cardiolipin (CL) is an important component of the inner mitochondrial membrane where it constitutes about 20% of the total lipid composition. It is essential for the optimal function of numerous enzymes that are involved in mitochondrial energy metabolism (Wikipedia). Cardiolipin biosynthesis occurs mainly in the mitochondria, but there also exists an alternative synthesis route for CDP-diacylglycerol that takes place in the endoplasmic reticulum. This second route may supplement this pathway. All membrane-localized enzymes are coloured dark green in the image. First, dihydroxyacetone phosphate (or glycerone phosphate) from glycolysis is used by the cytosolic enzyme glycerol-3-phosphate dehydrogenase [NAD(+)] to synthesize sn-glycerol 3-phosphate. Second, the mitochondrial outer membrane enzyme glycerol-3-phosphate acyltransferase esterifies an acyl-group to the sn-1 position of sn-glycerol 3-phosphate to form 1-acyl-sn-glycerol 3-phosphate (lysophosphatidic acid or LPA). Third, the enzyme 1-acyl-sn-glycerol-3-phosphate acyltransferase converts LPA into phosphatidic acid (PA or 1,2-diacyl-sn-glycerol 3-phosphate) by esterifying an acyl-group to the sn-2 position of the glycerol backbone. PA is then transferred to the inner mitochondrial membrane to continue cardiolipin synthesis. Fourth, magnesium-dependent phosphatidate cytidylyltransferase catalyzes the conversion of PA into CDP-diacylglycerol. Fifth, CDP-diacylglycerol--glycerol-3-phosphate 3-phosphatidyltransferase synthesizes phosphatidylglycerophosphate (PGP). Sixth, phosphatidylglycerophosphatase and protein-tyrosine phosphatase dephosphorylates PGP to form phosphatidylglycerol (PG). Last, cardiolipin synthase catalyzes the synthesis of cardiolipin by transferring a phosphatidyl group from a second CDP-diacylglycerol to PG. It requires a divalent metal cation cofactor.

## Proteins
Glycerol-3-phosphate dehydrogenase [NAD(+)], cytoplasmic (GPD1, P21695); 1-Acyl-sn-glycerol-3-phosphate acyltransferase epsilon (AGPAT5, Q9NUQ2); Phosphatidate cytidylyltransferase 2 (CDS2, O95674); CDP-diacylglycerol--glycerol-3-phosphate 3-phosphatidyltransferase, mitochondrial (PGS1, Q32NB8); Phosphatidylglycerophosphatase and protein-tyrosine phosphatase 1 (PTPMT1, Q8WUK0); Cardiolipin synthase (CRLS1, Q9UJA2); Glycerol-3-phosphate acyltransferase

## Genes in the diagram
GPAM

## Metabolites
CDP-DG(14:0/14:0); CDP-DG(16:0/14:0); Coenzyme A; Cytidine monophosphate; Cytidine triphosphate; Dihydroxyacetone phosphate; Glycerol 3-phosphate; Hydrogen Ion; LysoPA(16:0/0:0); NAD; NADH; Oleoyl-CoA; PA(16:0/14:0); PG(16:0/16:0); PGP(16:0/14:0); Phosphate; Pyrophosphate; Tetradecanoyl-CoA ; Water

## Reactions among these elements
1. Dihydroxyacetone phosphate + NADH => Glycerol 3-phosphate + NAD; catalyst: Glycerol-3-phosphate dehydrogenase [NAD(+)], cytoplasmic (GPD1)

## References
PMID 16678169, PMID 21173190, PMID 22409430, PMID 18238778, PMID 16460752, PMID 24549054, PMID 7772607, PMID 14702039, PMID 17974005